One subsystem of Microcystis_aeruginosa_NIES-843_net_KBase_model (jackmeersman/ComputationalBiologyResearch), a genome-scale metabolic model of Microcystis aeruginosa: 7 reactions and 9 genes.
The model file names no subsystems; reactions are grouped by the subsystem or pathway that their identifiers have in BiGG, VMH, KEGG or MetaCyc, so a group may be only a fragment of its pathway.

- Phosphate + Oxaloacetate + H+ <-> H2O + CO2 + Phosphoenolpyruvate in the cytosol_0. phosphate oxaloacetate carboxy lyase adding phosphatephosphoenolpyruvate forming (EC 4.1.1.31), encoded by ((kb|g.1551.peg.2703)) or ((kb|g.1551.peg.10)).
- 2 Cytochrome c3+ + L-Lactate <-> Pyruvate + 2 H+ + 2 Cytochrome c2+ in the cytosol_0. (S)-Lactate:ferricytochrome-c 2-oxidoreductase (EC 1.1.2.3), encoded by kb|g.1551.peg.4560.
- H2O + ATP + Pyruvate -> Phosphate + AMP + Phosphoenolpyruvate + 3 H+ in the cytosol_0. ATP:pyruvate,water phosphotransferase (EC 2.7.9.2), encoded by kb|g.1551.peg.1752 or kb|g.1551.peg.85.
- NADP + L-Malate -> NADPH + CO2 + Pyruvate in the cytosol_0. (S)-Malate:NADP+ oxidoreductase(oxaloacetate-decarboxylating) (EC 1.1.1.40), encoded by kb|g.1551.peg.5056.
- L-Lactate <-> Formate + Acetaldehyde in the cytosol_0. S lactate acetaldehyde lyase formate forming (EC 4.1.2.36), encoded by kb|g.1551.peg.5719.
- H2O + (R)-S-Lactoylglutathione -> GSH + H+ + D-Lactate in the cytosol_0. S Lactoylglutathione hydrolase (EC 3.1.2.6), encoded by kb|g.1551.peg.3408.
- (R)-S-Lactoylglutathione <-> GSH + 2-Oxopropanal in the cytosol_0. S Lactoylglutathione methylglyoxal lyase isomerizing (EC 4.4.1.5), encoded by kb|g.1551.peg.1810.

Subsystem: Pyruvate metabolism